Nitrosomonas europaea ATCC 19718 (ModelSEED/ProjectNotebooks): Carbon fixation in photosynthetic organisms
Organism: Nitrosomonas europaea ATCC 19718
5 reactions and 6 genes.
The model file names no subsystems; reactions are grouped by the subsystem or pathway that their identifiers have in BiGG, VMH, KEGG or MetaCyc, so a group may be only a fragment of its pathway.

1. D-Fructose 6-phosphate:D-glyceraldehyde-3-phosphate glycolaldehyde, EC 2.2.1.1
   Glyceraldehyde3-phosphate + D-fructose-6-phosphate ⇌ D-Erythrose4-phosphate + D-Xylulose5-phosphate  (cytosol)
   Genes: peg_314

2. D-Fructose-6-phosphate D-erythrose-4-phosphate-lyase, EC 4.1.2.22
   Phosphate + H+ + D-fructose-6-phosphate ⇌ D-Erythrose4-phosphate + Acetylphosphate + H2O  (cytosol)
   Genes: peg_2038

3. Sedoheptulose 1,7-bisphosphate D-glyceraldehyde-3-phosphate-lyase, EC 4.1.2.-, 4.1.2.13
   Sedoheptulose 1,7-bisphosphate ⇌ Glycerone-phosphate + D-Erythrose4-phosphate  (cytosol)
   Genes: peg_310

4. ATP:D-ribulose-5-phosphate 1-phosphotransferase, EC 2.7.1.19
   D-Ribulose5-phosphate + ATP ⇌ D-Ribulose 1,5-bisphosphate + ADP  (cytosol)
   Genes: peg_1414

5. D-Ribulose 1,5-bisphosphate carboxy-lyase (dimerizing), EC 4.1.1.39
   D-Ribulose 1,5-bisphosphate + CO2 + H2O ⇌ 2 3-Phosphoglycerate + 2 H+  (cytosol)
   Genes: peg_1842 and peg_1841